One subsystem of AGORA2 Salmonella enterica subsp enterica serovar Infantis str SARB27, a genome-scale metabolic model of Salmonella enterica subsp enterica serovar Infantis str SARB27, version 2.01: 22 reactions and 24 genes.

reaction | equation | compartment | EC | gene rule | PMID
2-oxodipate:lipoamide 2-oxidoreductase(decarboxylating and acceptor-succinylating) | 2-oxoadipate(2-) + CoA + NAD+ -> CO2 + glutaryl-CoA(5-) + NADH | cytosol | - | WP_000972956.1 | -
Lysine biosynthesis AAA pathway 2/AcetylCoA to Lysine | N2-Acetyl-L-aminoadipyl-delta-phosphate + NADPH -> N2-Acetyl-L-aminoadipate semialdehyde + NADP+ + phosphate | cytosol | - | SEENIN0B_RS23435 or WP_001289141.1 or WP_000799940.1 | -
N2-(D-1-carboxylethyl)-L-lysine:NADP+ oxidoreductase (L-lysine-forming) | H2O + Lysopine + NADP+ <-> H+ + L-lysine + NADPH + Pyruvate | cytosol | - | WP_000412193.1 or SEENIN0B_RS08680 | -
Lysine 2,3-aminomutase (EC 5.4.3.2) | L-lysine <-> (3S)-3,6-Diaminohexanoate | cytosol | 5.4.3.2 | SEENIN0B_RS27325 | -
lysine decarboxylase | H+ + L-lysine -> 1,5-Diaminopentane + CO2 | cytosol | 4.1.1.18 | (WP_001278580.1 or WP_000978690.1) or SEENIN0B_RS08030 | -
Cadaverine aminotranferase | 1,5-Diaminopentane + 2-Oxoglutarate -> L-glutamate + H2O + H+ + Piperideine | cytosol | - | - | -
5-aminopentanoate:2-oxoglutarate aminotransferase | 5-Aminopentanoate + 2-Oxoglutarate <-> L-glutamate + 5-Oxopentanoate | cytosol | 2.6.1.48 | - | -
succinyldiaminopimelate transaminase | 2-Oxoglutarate + N-Succinyl-LL-2,6-diaminoheptanedioate <-> L-glutamate + N-Succinyl-2-L-amino-6-oxoheptanedioate | cytosol | 2.6.1.17 | 596155.6.3569_8.peg | -
glutarate-semialdehyde:NAD+ oxidoreductase | H2O + NAD+ + 5-Oxopentanoate <-> Glutarate + 2 H+ + NADH | cytosol | 1.2.1.20 | - | -
glutaryl-CoA synthetase | ATP + CoA + Glutarate -> ADP + glutaryl-CoA(5-) + phosphate | cytosol | 6.2.1.6 | - | -
Piperideine dehydrogenase | 2 H2O + NAD+ + Piperideine -> 5-Aminopentanoate + H+ + NADH | cytosol | 1.5.1 | - | -
Lysine racemase | L-lysine <-> D-lysine | cytosol | - | SEENIN0B_RS25560 or SEENIN0B_RS18105 | -
D-2,6-Diaminohexanoic acid 5,6-aminomutase | D-lysine <-> 2,5-Diaminohexanoate | cytosol | - | WP_000045249.1 | -
4-hydroxy-tetrahydrodipicolinate synthase | L-Aspartate 4-semialdehyde + Pyruvate <-> 4-hydroxy-tetrahydrodipicolinate + H2O + H+ | cytosol | - | 596155.6.2568.peg | -
4-hydroxy-tetrahydrodipicolinate reductase | 4-hydroxy-tetrahydrodipicolinate + H+ + NADH <-> H2O + NAD+ + 2,3,4,5-Tetrahydrodipicolinate | cytosol | - | 596155.6.65.peg | -
tetrahydrodipicolinate succinylase | H2O + Succinyl-CoA + 2,3,4,5-Tetrahydrodipicolinate -> CoA + N-Succinyl-2-L-amino-6-oxoheptanedioate | cytosol | 2.3.1.117 | 596155.6.226.peg | -
N-acetyl-L,L-diaminopimelate deacetylase | H2O + N6-Acetyl-LL-2,6-diaminoheptanedioate <-> LL-2,6-Diaminoheptanedioate + Acetate | cytosol | 3.5.1.47 | 596155.6.4052_17.peg | -
diaminopimelate epimerase | LL-2,6-Diaminoheptanedioate <-> meso-2,6-Diaminoheptanedioate | cytosol | 5.1.1.7 | WP_001160671.1 or SEENIN0B_RS25400 | -
diaminopimelate decarboxylase | meso-2,6-Diaminoheptanedioate + H+ -> CO2 + L-lysine | cytosol | 4.1.1.20 | 596155.6.2280_21.peg or 596155.6.2429_21.peg | -
HMR 6975 | S-Adenosyl-L-methionine + Peptidyl-L-lysine -> Protein N6-Methyl-L-Lysine + S-Adenosyl-L-homocysteine | cytosol | 2.1.1.43 | SEENIN0B_RS17570 | -
S-Adenosyl-L-Methionine:Cytochrome-C-L-Lysine N6-Methyltransferase | Protein N6-Methyl-L-Lysine + S-Adenosyl-L-methionine -> Protein N6,N6-dimethyl-L-lysine + S-Adenosyl-L-homocysteine | cytosol | 2.1.1.43 | SEENIN0B_RS17570 | -
succinyl-diaminopimelate desuccinylase | H2O + N-Succinyl-LL-2,6-diaminoheptanedioate -> LL-2,6-Diaminoheptanedioate + Succinate | cytosol | 3.5.1.18 | 596155.6.2562.peg | -

Subsystem: Lysine metabolism